TAURINE AND HYPOTAURINE METABOLISM in an organism or community that the file does not name
Subsystem of AUG25_reduced_model_CF_ZeLa_P4_Bio147 (LewisLabUCSD/iCHO3K), a genome-scale metabolic model of an organism or community that the file does not name. It holds 4 reactions and 5 genes.

- o2 + 2 3-sulfino-l-alanine => 2 l-cysteate in the cytosol. cysteinesulfinic acid oxidase, no gene assigned.
- H+ + 3-sulfino-l-alanine <=> co2 + hypotaurine; 2-aminoethanesulfinic acid in the cytosol. 3-Sulfino-L-alanine carboxy-lyase, reversible, encoded by Gadl1 or Gad1 or Gad2.
- o2 + cysteamine => H+ + hypotaurine; 2-aminoethanesulfinic acid in the cytosol. Cysteamine dioxygenase (EC 1.13.11.19), encoded by LOC113833430.
- 2 sodium [cytosol] + chloride [cytosol] + taurine c2h7no3s [cytosol] <=> 2 sodium [peroxisome] + chloride [peroxisome] + taurine c2h7no3s [peroxisome]. taurine transport (sodium symport) (cytosol to peroxisome), encoded by Slc6a6.